# De Novo Triacylglycerol Biosynthesis TG(10:0/17:0/i-14:0) (SMP0104953, PW105994)

Organism: Rattus norvegicus
Category: Metabolic

## Summary
A triglyceride (TG, triacylglycerol, TAG, or triacylglyceride) is an ester derived from glycerol and three fatty acids. Triglycerides are the main constituents of body fat in humans and other animals, as well as vegetable fat. They are also present in the blood to enable the bidirectional transference of adipose fat and blood glucose from the liver, and are a major component of human skin oils (Wikipedia). De novo biosynthesis of triglycerides is also known as the phosphatidic acid pathway, and it is mainly associated with the liver and adipose tissue. All membrane-localized enzymes are coloured dark green in the image. First, dihydroxyacetone phosphate (or glycerone phosphate) from glycolysis is used by the cytosolic enzyme glycerol-3-phosphate dehydrogenase [NAD(+)] to synthesize sn-glycerol 3-phosphate. Second, the mitochondrial outer membrane enzyme glycerol-3-phosphate acyltransferase esterifies an acyl-group to the sn-1 position of sn-glycerol 3-phosphate to form 1-acyl-sn-glycerol 3-phosphate (lysophosphatidic acid or LPA). The next three steps are localized to the endoplasmic reticulum membrane. The enzyme 1-acyl-sn-glycerol-3-phosphate acyltransferase converts LPA into phosphatidic acid (1,2-diacyl-sn-glycerol 3-phosphate) by esterifying an acyl-group to the sn-2 position of the glycerol backbone. Next, magnesium-dependent phosphatidate phosphatase catalyzes the conversion of phosphatidic acid into diacylglycerol. Last, the enzyme diacylglycerol O-acyltransferase synthesizes triacylglycerol from diacylglycerol and a fatty acyl-CoA.

## Steps
1. NADH + Dihydroxyacetone phosphate + Hydrogen Ion => NAD + Glycerol 3-phosphate; catalyst: Glycerol-3-phosphate dehydrogenase [NAD(+)], cytoplasmic (Gpd1l)
2. Decanoyl-CoA + Glycerol 3-phosphate => Coenzyme A + LPA(10:0/0:0); catalyst: Glycerol-3-phosphate acyltransferase 2, mitochondrial (Gpat2)
3. Transport: LPA(10:0/0:0) [Mitochondrial Outer Membrane] => LPA(10:0/0:0) [Endoplasmic Reticulum Membrane]
4. Heptadecanoyl-CoA + LPA(10:0/0:0) => Coenzyme A + PA(10:0/17:0); catalyst: 1-acylglycerol-3-phosphate O-acyltransferase 1
5. PA(10:0/17:0) + Water => DG(10:0/17:0/0:0) + Phosphate; catalyst: Lipin 2
6. DG(10:0/17:0/0:0) + Isotetradecanoyl-CoA => Coenzyme A + TG(10:0/17:0/i-14:0); catalyst: Diacylglycerol O-acyltransferase (Dgat1)

## Linked pathways
Glycolysis via Dihydroxyacetone phosphate

## Proteins
Glycerol-3-phosphate dehydrogenase [NAD(+)] (Gpd1l, D3ZAP9); Glycerol-3-phosphate acyltransferase 2, mitochondrial (Gpat2, D3ZI76); 1-acylglycerol-3-phosphate O-acyltransferase 1; Lipin 2; Diacylglycerol O-acyltransferase 1 (Dgat1, Q9ERM3)

## Metabolites
Coenzyme A; DG(10:0/17:0/0:0); Decanoyl-CoA; Dihydroxyacetone phosphate; Glycerol 3-phosphate; Heptadecanoyl-CoA; Hydrogen Ion; Isotetradecanoyl-CoA; LPA(10:0/0:0); NAD; NADH; PA(10:0/17:0); Phosphate; TG(10:0/17:0/i-14:0); Water